I49 (AGStecher/OMM12-Resource), a genome-scale metabolic model of Limosilactobacillus reuteri: subsystems with one or two reactions (part 2 of 3)

vancomycin resistance I
1. (R)-Lactate:NAD+ oxidoreductase, EC 1.1.1.28
   NAD + D-Lactate ⇌ H+ + Pyruvate + NADH  (cytosol)
   Genes: QQR14924_1

PWY-8274
1. (R)-Lactate:NAD+ oxidoreductase, EC 1.1.1.28
   NAD + D-Lactate ⇌ H+ + Pyruvate + NADH  (cytosol)
   Genes: QQR14924_1

1,2-dichloroethane degradation
1. Acetaldehyde:NADP+ oxidoreductase, EC 1.2.1.4
   H2O + NADP + Acetaldehyde → 2 H+ + NADPH + Acetate  (cytosol)
   Genes: QQR15551_1
2. 6-Oxohexanoate:NADP oxidoreductase, EC 1.2.1.4
   H2O + NADP + 6-Oxohexanoate ⇌ 2 H+ + NADPH + Adipate  (cytosol)
   Genes: QQR15551_1

4-aminobutanoate degradation IV
1. Succinate-semialdehyde:NAD+ oxidoreductase, EC 1.2.1.16
   H2O + NAD + 4-Oxobutanoate → 2 H+ + NADH + Succinate  (cytosol)
   Genes: QQR15551_1

4-aminobutanoate degradation I
1. Succinate-semialdehyde:NAD+ oxidoreductase, EC 1.2.1.16
   H2O + NAD + 4-Oxobutanoate → 2 H+ + NADH + Succinate  (cytosol)
   Genes: QQR15551_1

N-methylpyrrolidone degradation
1. Succinate-semialdehyde:NAD+ oxidoreductase, EC 1.2.1.16
   H2O + NAD + 4-Oxobutanoate → 2 H+ + NADH + Succinate  (cytosol)
   Genes: QQR15551_1

4-hydroxyphenylacetate degradation
1. Succinate-semialdehyde:NADP+ oxidoreductase, EC 1.2.1.79
   H2O + NADP + 4-Oxobutanoate → 2 H+ + NADPH + Succinate  (cytosol)
   Genes: QQR15551_1

nicotine degradation I (pyridine pathway)
1. Succinate-semialdehyde:NADP+ oxidoreductase, EC 1.2.1.79
   H2O + NADP + 4-Oxobutanoate → 2 H+ + NADPH + Succinate  (cytosol)
   Genes: QQR15551_1

4-aminobutanoate degradation II
1. Succinate-semialdehyde:NADP+ oxidoreductase, EC 1.2.1.79
   H2O + NADP + 4-Oxobutanoate → 2 H+ + NADPH + Succinate  (cytosol)
   Genes: QQR15551_1

nicotine degradation II (pyrrolidine pathway)
1. Succinate-semialdehyde:NADP+ oxidoreductase, EC 1.2.1.79
   H2O + NADP + 4-Oxobutanoate → 2 H+ + NADPH + Succinate  (cytosol)
   Genes: QQR15551_1

D-xylose degradation IV
1. Glycolate:NAD+ oxidoreductase, EC 1.1.1.29
   NAD + Glycolate → H+ + NADH + Glyoxalate  (cytosol)
   Genes: QQR14924_1
2. D-Glycerate:NAD+ 2-oxidoreductase, EC 1.1.1.29
   NAD + Glycerate ⇌ H+ + NADH + Hydroxypyruvate  (cytosol)

L-arabinose degradation IV
1. Glycolate:NAD+ oxidoreductase, EC 1.1.1.29
   NAD + Glycolate → H+ + NADH + Glyoxalate  (cytosol)
   Genes: QQR14924_1
2. D-Glycerate:NAD+ 2-oxidoreductase, EC 1.1.1.29
   NAD + Glycerate ⇌ H+ + NADH + Hydroxypyruvate  (cytosol)

jadomycin biosynthesis
1. Acetyl-CoA:carbon-dioxide ligase (ADP-forming), EC 6.4.1.2
   ATP + Acetyl-CoA + H2CO3 → Phosphate + H+ + ADP + Malonyl-CoA  (cytosol)
   Genes: QQR14701_1 and QQR14702_1

fructose 2,6-bisphosphate biosynthesis
1. beta-D-fructose-2,6-bisphosphate 2-phosphohydrolase, EC 3.1.3.46
   H2O + D-Fructose 2,6-bisphosphate → Phosphate + 2 H+ + D-fructose-6-phosphate  (cytosol)
   Genes: QQR13938_1
2. D-Fructose-2,6-bisphosphate 2-phosphohydrolase, EC 3.1.3.46
   H2O + D-Fructose 2,6-bisphosphate → Phosphate + 2 H+ + 6-O-phosphonato-beta-D-fructofuranose  (cytosol)
   Genes: QQR13938_1

N-acetylglucosamine degradation I
1. D-glucosamine-6-phosphate aminohydrolase (ketol isomerizing), EC 3.5.99.6, 5.3.1.10
   H2O + D-Glucosamine phosphate → NH3 + D-fructose-6-phosphate  (cytosol)
   Genes: QQR14660_1
2. D-glucosamine-6-phosphate aminohydrolase (ketol isomerizing), EC 3.5.99.6, 5.3.1.10
   H2O + D-Glucosamine phosphate → NH3 + 6-O-phosphonato-beta-D-fructofuranose  (cytosol)
   Genes: QQR14660_1

chitin degradation I (archaea)
1. D-glucosamine-6-phosphate aminohydrolase (ketol isomerizing), EC 3.5.99.6, 5.3.1.10
   H2O + D-Glucosamine phosphate → NH3 + D-fructose-6-phosphate  (cytosol)
   Genes: QQR14660_1
2. D-glucosamine-6-phosphate aminohydrolase (ketol isomerizing), EC 3.5.99.6, 5.3.1.10
   H2O + D-Glucosamine phosphate → NH3 + 6-O-phosphonato-beta-D-fructofuranose  (cytosol)
   Genes: QQR14660_1

L-cysteine degradation II
1. L-Cysteine hydrogen-sulfide-lyase (deaminating; pyruvate-forming), EC 4.4.1.1, 4.2.1.15
   H2O + L-Cysteine → H+ + Pyruvate + NH3 + H2S  (cytosol)
   Genes: QQR15313_1

phenylacetate degradation I (aerobic)
1. Succinyl-CoA:acetyl-CoA C-acyltransferase, EC 2.3.1.9, 2.3.1.16
   CoA + 3-Oxoadipyl-CoA → Acetyl-CoA + Succinyl-CoA  (cytosol)
   Genes: QQR15524_1

benzoyl-CoA degradation I (aerobic)
1. Succinyl-CoA:acetyl-CoA C-acyltransferase, EC 2.3.1.9, 2.3.1.16
   CoA + 3-Oxoadipyl-CoA → Acetyl-CoA + Succinyl-CoA  (cytosol)
   Genes: QQR15524_1

3-oxoadipate degradation
1. Succinyl-CoA:acetyl-CoA C-acyltransferase, EC 2.3.1.9, 2.3.1.16
   CoA + 3-Oxoadipyl-CoA → Acetyl-CoA + Succinyl-CoA  (cytosol)
   Genes: QQR15524_1

4-methylcatechol degradation (ortho cleavage)
1. Succinyl-CoA:acetyl-CoA C-acyltransferase, EC 2.3.1.9, 2.3.1.16
   CoA + 3-Oxoadipyl-CoA → Acetyl-CoA + Succinyl-CoA  (cytosol)
   Genes: QQR15524_1

adipate biosynthesis
1. Succinyl-CoA:acetyl-CoA C-acyltransferase, EC 2.3.1.9, 2.3.1.16
   CoA + 3-Oxoadipyl-CoA → Acetyl-CoA + Succinyl-CoA  (cytosol)
   Genes: QQR15524_1

adipate degradation
1. Succinyl-CoA:acetyl-CoA C-acyltransferase, EC 2.3.1.9, 2.3.1.16
   CoA + 3-Oxoadipyl-CoA → Acetyl-CoA + Succinyl-CoA  (cytosol)
   Genes: QQR15524_1

glycerol-3-phosphate shuttle
1. sn-Glycerol-3-phosphate:NAD+ 2-oxidoreductase, EC 1.1.1.8
   H+ + NADH + Glycerone-phosphate → NAD + Glycerol-3-phosphate  (cytosol)
   Genes: QQR15236_1

glycerol degradation I
1. ATP:glycerol 3-phosphotransferase, EC 2.7.1.30
   ATP + Glycerol → H+ + ADP + Glycerol-3-phosphate  (cytosol)
   Genes: QQR14608_1

L-cysteine degradation III
1. L-Cysteine:2-oxoglutarate aminotransferase, EC 2.6.1.1
   2-Oxoglutarate + L-Cysteine ⇌ L-Glutamate + Mercaptopyruvate  (cytosol)
   Genes: QQR14494_1 or QQR14873_1 or QQR14978_1 or QQR15534_1

L-cysteine biosynthesis VIII (Thermococcus kodakarensis)
1. O3-acetyl-L-serine:hydrogen-sulfide 2-amino-2-carboxyethyltransferase, EC 2.5.1.47
   O-Acetyl-L-serine + H2S → Acetate + L-Cysteine  (cytosol)
   Genes: QQR13983_1 or QQR14185_1

L-cysteine biosynthesis IX (Trichomonas vaginalis)
1. O3-acetyl-L-serine:hydrogen-sulfide 2-amino-2-carboxyethyltransferase, EC 2.5.1.47
   O-Acetyl-L-serine + H2S → Acetate + L-Cysteine  (cytosol)
   Genes: QQR13983_1 or QQR14185_1

L-threonine degradation I
1. propanoyl-CoA:phosphate propanoyltransferase, EC 2.3.1.222
   Phosphate + Propionyl-CoA ⇌ CoA + Propionyl phosphate  (cytosol)
   Genes: QQR15205_1
2. ATP:branched-chain-fatty-acid 1-phosphotransferase, EC 2.7.2.7, 2.7.2.1, 2.7.2.15, 2.7.2.14
   H+ + ATP + Isobutyrate ⇌ ADP + 2-Methylpropionyl phosphate  (cytosol)
   Genes: QQR15037_1 or QQR15610_1

glycine biosynthesis I
1. 5,10-Methylenetetrahydrofolate:glycine hydroxymethyltransferase, EC 2.1.2.1
   H2O + Glycine + 5-10-Methylenetetrahydrofolate ⇌ L-Serine + Tetrahydrofolate  (cytosol)
   Genes: QQR15140_1
2. 5,10-methylenetetrahydromethanopterin:glycine hydroxymethyltransferase, EC 2.1.2.1
   L-Serine + H4MPT → H2O + Glycine + 5,10-Methylenetetrahydromethanopterin  (cytosol)
   Genes: QQR15140_1 Closed in the default model.

glycine betaine degradation II (mammalian)
1. 5,10-Methylenetetrahydrofolate:glycine hydroxymethyltransferase, EC 2.1.2.1
   H2O + Glycine + 5-10-Methylenetetrahydrofolate ⇌ L-Serine + Tetrahydrofolate  (cytosol)
   Genes: QQR15140_1
2. 5,10-methylenetetrahydromethanopterin:glycine hydroxymethyltransferase, EC 2.1.2.1
   L-Serine + H4MPT → H2O + Glycine + 5,10-Methylenetetrahydromethanopterin  (cytosol)
   Genes: QQR15140_1 Closed in the default model.

glycine betaine degradation I
1. 5,10-Methylenetetrahydrofolate:glycine hydroxymethyltransferase, EC 2.1.2.1
   H2O + Glycine + 5-10-Methylenetetrahydrofolate ⇌ L-Serine + Tetrahydrofolate  (cytosol)
   Genes: QQR15140_1
2. 5,10-methylenetetrahydromethanopterin:glycine hydroxymethyltransferase, EC 2.1.2.1
   L-Serine + H4MPT → H2O + Glycine + 5,10-Methylenetetrahydromethanopterin  (cytosol)
   Genes: QQR15140_1 Closed in the default model.

glycine betaine degradation III
1. 5,10-Methylenetetrahydrofolate:glycine hydroxymethyltransferase, EC 2.1.2.1
   H2O + Glycine + 5-10-Methylenetetrahydrofolate ⇌ L-Serine + Tetrahydrofolate  (cytosol)
   Genes: QQR15140_1
2. 5,10-methylenetetrahydromethanopterin:glycine hydroxymethyltransferase, EC 2.1.2.1
   L-Serine + H4MPT → H2O + Glycine + 5,10-Methylenetetrahydromethanopterin  (cytosol)
   Genes: QQR15140_1 Closed in the default model.

pyrimidine nucleobases salvage I
1. UMP:diphosphate phospho-alpha-D-ribosyltransferase, EC 2.4.2.9
   PRPP + Uracil → PPi + H+ + UMP  (cytosol)
   Genes: QQR15139_1 or QQR15602_1

glycerol degradation V
1. glycerol:NAD+ 2-oxidoreductase, EC 1.1.1.6
   NAD + Glycerol ⇌ H+ + NADH + Glycerone  (cytosol)
   Genes: QQR13935_1

glycerol degradation II
1. glycerol:NAD+ 2-oxidoreductase, EC 1.1.1.6
   NAD + Glycerol ⇌ H+ + NADH + Glycerone  (cytosol)
   Genes: QQR13935_1

PRPP biosynthesis
1. ATP:D-ribose-5-phosphate diphosphotransferase, EC 2.7.6.1
   ATP + ribose-5-phosphate → H+ + AMP + PRPP  (cytosol)
   Genes: QQR14986_1 or QQR15382_1
2. ATP:D-ribose-5-phosphate diphosphotransferase, EC 2.7.6.1
   ATP + alpha-D-Ribose 5-phosphate → H+ + AMP + PRPP  (cytosol)
   Genes: QQR14986_1 or QQR15382_1

2-deoxy-D-ribose degradation I
1. 2-deoxy-D-ribose-5-phosphate acetaldehyde-lyase (D-glyceraldehyde-3-phosphate-forming), EC 4.1.2.4
   deoxyribose-5-phosphate ⇌ Acetaldehyde + Glyceraldehyde3-phosphate  (cytosol)
   Genes: QQR15478_1

pyruvate fermentation to propanoate I
1. (S)-malate hydro-lyase (fumarate-forming), EC 4.2.1.2
   L-Malate ⇌ H2O + Fumarate  (cytosol)
   Genes: QQR14205_1

incomplete reductive TCA cycle
1. (S)-malate hydro-lyase (fumarate-forming), EC 4.2.1.2
   L-Malate ⇌ H2O + Fumarate  (cytosol)
   Genes: QQR14205_1

reductive TCA cycle II
1. (S)-malate hydro-lyase (fumarate-forming), EC 4.2.1.2
   L-Malate ⇌ H2O + Fumarate  (cytosol)
   Genes: QQR14205_1

TCA cycle II (plants and fungi)
1. (S)-malate hydro-lyase (fumarate-forming), EC 4.2.1.2
   L-Malate ⇌ H2O + Fumarate  (cytosol)
   Genes: QQR14205_1

TCA cycle III (animals)
1. (S)-malate hydro-lyase (fumarate-forming), EC 4.2.1.2
   L-Malate ⇌ H2O + Fumarate  (cytosol)
   Genes: QQR14205_1

canavanine biosynthesis
1. L-Citrulline:L-aspartate ligase (AMP-forming), EC 6.3.4.5
   ATP + Citrulline + L-Aspartate → PPi + 2 H+ + AMP + L-Argininosuccinate  (cytosol)
   Genes: QQR14885_1
2. 2-(Nomega-L-arginino)succinate arginine-lyase (fumarate-forming), EC 4.3.2.1
   L-Argininosuccinate ⇌ Fumarate + L-Arginine  (cytosol)
   Genes: QQR14884_1

cannabinoid biosynthesis
1. Butanoate:CoA ligase (AMP-forming), EC 6.2.1.2, 6.2.1.3
   ATP + CoA + Butyrate → PPi + H+ + AMP + Butyryl-CoA  (cytosol)
   Genes: QQR14803_1

formaldehyde oxidation VII (THF pathway)
1. 5,10-methylenetetrahydrofolate:NADP+ oxidoreductase, EC 1.5.1.5
   NADP + 5-10-Methylenetetrahydrofolate ⇌ NADPH + 5-10-Methenyltetrahydrofolate  (cytosol)
   Genes: QQR14512_1
2. 5,10-Methenyltetrahydrofolate 5-hydrolase(decyclizing), EC 3.5.4.9
   H2O + 5-10-Methenyltetrahydrofolate ⇌ H+ + 10-Formyltetrahydrofolate  (cytosol)
   Genes: QQR14512_1

4-hydroxymandelate degradation
1. 4-hydroxybenzaldehyde:NAD+ oxidoreductase, EC 1.2.1.28
   H2O + NAD + p-Hydroxybenzaldehyde ⇌ 2 H+ + NADH + 4-Hydroxybenzoate  (cytosol)
2. 3-hydroxybenzaldehyde:NAD+ oxidoreductase, EC 1.2.1.28
   H2O + NAD + 3-Hydroxybenzaldehyde ⇌ 2 H+ + NADH + 3-Hydroxybenzoate  (cytosol)

4-hydroxybenzoate biosynthesis IV (plants)
1. 4-hydroxybenzaldehyde:NAD+ oxidoreductase, EC 1.2.1.28
   H2O + NAD + p-Hydroxybenzaldehyde ⇌ 2 H+ + NADH + 4-Hydroxybenzoate  (cytosol)
2. 3-hydroxybenzaldehyde:NAD+ oxidoreductase, EC 1.2.1.28
   H2O + NAD + 3-Hydroxybenzaldehyde ⇌ 2 H+ + NADH + 3-Hydroxybenzoate  (cytosol)

L-serine biosynthesis II
1. D-Glycerate:NAD+ 2-oxidoreductase, EC 1.1.1.29
   NAD + Glycerate ⇌ H+ + NADH + Hydroxypyruvate  (cytosol)

L-citrulline degradation
1. Carbamoyl-phosphate:L-ornithine carbamoyltransferase, EC 2.1.3.3
   Carbamoylphosphate + Ornithine → Phosphate + H+ + Citrulline  (cytosol)
   Genes: QQR15179_1

S-methyl-5'-thioadenosine degradation IV
1. Methylthioadenosine methylthioribohydrolase, EC 3.2.2.9, 3.2.2.16
   H2O + 5-Methylthioadenosine ⇌ Adenine + 5-Methylthio-D-ribose  (cytosol)
   Genes: QQR14993_1

S-methyl-5'-thioadenosine degradation I
1. Methylthioadenosine methylthioribohydrolase, EC 3.2.2.9, 3.2.2.16
   H2O + 5-Methylthioadenosine ⇌ Adenine + 5-Methylthio-D-ribose  (cytosol)
   Genes: QQR14993_1

aminopropanol phosphate biosynthesis II
1. L-Threonine:NAD+ oxidoreductase, EC 1.1.1.103
   NAD + L-Threonine → H+ + NADH + L-2-Amino-acetoacetate  (cytosol)
   Genes: QQR15554_1
2. (R)-1-Aminopropan-2-ol:NAD+ oxidoreductase, EC 1.1.1.75
   NAD + 1-Aminopropan-2-ol ⇌ H+ + NADH + Aminoacetone  (cytosol)
   Genes: QQR13935_1

L-threonine degradation II
1. L-Threonine:NAD+ oxidoreductase, EC 1.1.1.103
   NAD + L-Threonine → H+ + NADH + L-2-Amino-acetoacetate  (cytosol)
   Genes: QQR15554_1

UDP-beta-L-arabinose biosynthesis I (from UDP-alpha-D-xylose)
1. UDP-L-arabinose 4-epimerase, EC 5.1.3.5
   UDP-L-arabinose ⇌ UDP-xylose  (cytosol)
   Genes: QQR15265_1

Rapoport-Luebering glycolytic shunt
1. 2,3-bisphospho-D-glycerate 2-phosphohydrolase, EC 5.4.2.11, 3.1.3.13
   H2O + DPG → Phosphate + 2 H+ + 3-Phosphoglycerate  (cytosol)
   Genes: QQR15315_1 or QQR15446_1
2. 2-Phospho-D-glycerate 2,3-phosphomutase, EC 5.4.2.11, 3.1.3.13
   2-Phospho-D-glycerate ⇌ 3-Phosphoglycerate  (cytosol)
   Genes: QQR15315_1 or QQR15446_1

pentose phosphate pathway (partial)
1. D-Ribulose-5-phosphate 3-epimerase, EC 5.1.3.1
   D-Ribulose5-phosphate ⇌ D-Xylulose5-phosphate  (cytosol)
   Genes: QQR14529_1
2. Ribulose Phosphate 3 Epimerase, EC 5.1.3.1
   L-ribulose-5-phosphate ⇌ L-Xylulose 5-phosphate  (cytosol)
   Genes: QQR14529_1

oxalate degradation III
1. Succinyl-CoA:oxalate CoA-transferase, EC 2.8.3.2
   H+ + Oxalate + Succinyl-CoA ⇌ Succinate + Oxalyl-CoA  (cytosol)
   Genes: QQR15102_1
2. oxalyl-CoA carboxy-lyase (formyl-CoA-forming), EC 4.1.1.8
   H+ + Oxalyl-CoA → CO2 + Formyl-CoA  (cytosol)
   Genes: QQR15103_1

methylamine degradation II
1. L-Glutamate:methylamine ligase (ADP-forming), EC 6.3.4.12
   ATP + L-Glutamate + Methanamine → Phosphate + H+ + ADP + N5-Methyl-L-glutamine  (cytosol)
   Genes: QQR14492_1

trehalose degradation VI (periplasmic)
1. D-glucose 1-epimerase, EC 5.1.3.3
   D-Glucose ⇌ beta-D-Glucose  (cytosol)
2. aldose-1-epimerase, EC 5.1.3.3
   beta D-Galactose ⇌ Galactose  (cytosol)

myo-inositol degradation I
1. 2-Deoxy-5-keto-D-gluconic acid 6-phosphate Dihydroxyacetone phosphate-lyase, EC 4.1.2.29
   DKHP ⇌ Glycerone-phosphate + 3-Oxopropanoate  (cytosol)
   Genes: QQR15366_1

D-arabitol degradation
1. ATP:D-xylulose 5-phosphotransferase, EC 2.7.1.17
   ATP + D-Lyxulose → H+ + ADP + D-Xylulose5-phosphate  (cytosol)
   Genes: QQR14826_1

xylitol degradation
1. ATP:D-xylulose 5-phosphotransferase, EC 2.7.1.17
   ATP + D-Lyxulose → H+ + ADP + D-Xylulose5-phosphate  (cytosol)
   Genes: QQR14826_1

D-xylose degradation I
1. ATP:D-xylulose 5-phosphotransferase, EC 2.7.1.17
   ATP + D-Lyxulose → H+ + ADP + D-Xylulose5-phosphate  (cytosol)
   Genes: QQR14826_1

L-histidine degradation III
1. 5,10-Methenyltetrahydrofolate 5-hydrolase(decyclizing), EC 3.5.4.9
   H2O + 5-10-Methenyltetrahydrofolate ⇌ H+ + 10-Formyltetrahydrofolate  (cytosol)
   Genes: QQR14512_1

tetrahydrofolate salvage from 5,10-methenyltetrahydrofolate
1. 5,10-Methenyltetrahydrofolate 5-hydrolase(decyclizing), EC 3.5.4.9
   H2O + 5-10-Methenyltetrahydrofolate ⇌ H+ + 10-Formyltetrahydrofolate  (cytosol)
   Genes: QQR14512_1
2. 10-Formyltetrahydrofolate:5'-phosphoribosylglycinamide formyltransferase, EC 2.1.2.2
   10-Formyltetrahydrofolate + GAR ⇌ H+ + Tetrahydrofolate + N-Formyl-GAR  (cytosol)

geranyl diphosphate biosynthesis
1. Dimethylallyl-diphosphate:isopentenyl-diphosphate, EC 2.5.1.1
   Isopentenyldiphosphate + DMAPP ⇌ PPi + H+ + Geranyldiphosphate  (cytosol)
   Genes: QQR14515_1

trans, trans-farnesyl diphosphate biosynthesis
1. Dimethylallyl-diphosphate:isopentenyl-diphosphate, EC 2.5.1.1
   Isopentenyldiphosphate + DMAPP ⇌ PPi + H+ + Geranyldiphosphate  (cytosol)
   Genes: QQR14515_1
2. Geranyl-diphosphate:isopentenyl-diphosphate geranyltrans-transferase, EC 2.5.1.10
   Isopentenyldiphosphate + Geranyldiphosphate → PPi + H+ + Farnesyldiphosphate  (cytosol)
   Genes: QQR14515_1

(3S)-linalool biosynthesis
1. Dimethylallyl-diphosphate:isopentenyl-diphosphate, EC 2.5.1.1
   Isopentenyldiphosphate + DMAPP ⇌ PPi + H+ + Geranyldiphosphate  (cytosol)
   Genes: QQR14515_1

linalool biosynthesis I
1. Dimethylallyl-diphosphate:isopentenyl-diphosphate, EC 2.5.1.1
   Isopentenyldiphosphate + DMAPP ⇌ PPi + H+ + Geranyldiphosphate  (cytosol)
   Genes: QQR14515_1

ipsdienol biosynthesis
1. Dimethylallyl-diphosphate:isopentenyl-diphosphate, EC 2.5.1.1
   Isopentenyldiphosphate + DMAPP ⇌ PPi + H+ + Geranyldiphosphate  (cytosol)
   Genes: QQR14515_1

viridicatumtoxin biosynthesis
1. Dimethylallyl-diphosphate:isopentenyl-diphosphate, EC 2.5.1.1
   Isopentenyldiphosphate + DMAPP ⇌ PPi + H+ + Geranyldiphosphate  (cytosol)
   Genes: QQR14515_1

(3R)-linalool biosynthesis
1. Dimethylallyl-diphosphate:isopentenyl-diphosphate, EC 2.5.1.1
   Isopentenyldiphosphate + DMAPP ⇌ PPi + H+ + Geranyldiphosphate  (cytosol)
   Genes: QQR14515_1

taurine biosynthesis I
1. 3-Sulfo-L-alanine carboxy-lyase (taurine-forming), EC 4.1.1.15
   H+ + L-Cysteate → CO2 + Taurine  (cytosol)
   Genes: QQR14522_1 or QQR15100_1

taurine degradation III
1. Taurine:2-oxoglutarate aminotransferase, EC 2.6.1.55
   2-Oxoglutarate + Taurine → L-Glutamate + Sulfoacetaldehyde  (cytosol)
   Genes: QQR15404_1

4-aminobenzoate biosynthesis
1. chorismate:L-glutamine aminotransferase, EC 2.6.1.85, 6.3.5.8
   L-Glutamine + Chorismate ⇌ L-Glutamate + ADC  (cytosol)
   Genes: QQR15515_1

chloramphenicol biosynthesis
1. chorismate:L-glutamine aminotransferase, EC 2.6.1.85, 6.3.5.8
   L-Glutamine + Chorismate ⇌ L-Glutamate + ADC  (cytosol)
   Genes: QQR15515_1

L-tyrosine biosynthesis II
1. L-arogenate:2-oxoglutarate aminotransferase, EC 2.6.1.57
   Oxaloacetate + Pretyrosine ⇌ L-Aspartate + Prephenate  (cytosol)
   Genes: QQR14494_1 or QQR14978_1 or QQR15257_1
2. L-arogenate:2-oxoglutarate aminotransferase, EC 2.6.1.79
   2-Oxoglutarate + Pretyrosine ⇌ L-Glutamate + Prephenate  (cytosol)
   Genes: QQR14873_1 or QQR14978_1

L-phenylalanine biosynthesis II
1. L-arogenate:2-oxoglutarate aminotransferase, EC 2.6.1.57
   Oxaloacetate + Pretyrosine ⇌ L-Aspartate + Prephenate  (cytosol)
   Genes: QQR14494_1 or QQR14978_1 or QQR15257_1
2. L-arogenate:2-oxoglutarate aminotransferase, EC 2.6.1.79
   2-Oxoglutarate + Pretyrosine ⇌ L-Glutamate + Prephenate  (cytosol)
   Genes: QQR14873_1 or QQR14978_1

L-tyrosine biosynthesis III
1. L-arogenate:2-oxoglutarate aminotransferase, EC 2.6.1.57
   Oxaloacetate + Pretyrosine ⇌ L-Aspartate + Prephenate  (cytosol)
   Genes: QQR14494_1 or QQR14978_1 or QQR15257_1
2. L-arogenate:2-oxoglutarate aminotransferase, EC 2.6.1.79
   2-Oxoglutarate + Pretyrosine ⇌ L-Glutamate + Prephenate  (cytosol)
   Genes: QQR14873_1 or QQR14978_1

L-carnitine biosynthesis
1. (R)-Lactaldehyde:NAD+ 2-oxidoreductase, EC 1.2.1.23
   H2O + NAD + D-Lactaldehyde → 2 H+ + NADH + D-Lactate  (cytosol)
   Genes: QQR15551_1
2. 4-Trimethylammoniobutanal:NAD+ 1-oxidoreductase, EC 1.2.1.3, 1.1.1.70
   H2O + NAD + 4-Trimethylammoniobutanal ⇌ 2 H+ + NADH + gamma-butyrobetaine  (cytosol)
   Genes: QQR15551_1

D-gluconate degradation
1. ATP:D-Gluconate 6-phosphotransferase, EC 2.7.1.12
   ATP + GLCN → H+ + ADP + 6-Phospho-D-gluconate  (cytosol)
   Genes: QQR14824_1 or QQR14826_1

L-idonate degradation
1. ATP:D-Gluconate 6-phosphotransferase, EC 2.7.1.12
   ATP + GLCN → H+ + ADP + 6-Phospho-D-gluconate  (cytosol)
   Genes: QQR14824_1 or QQR14826_1

sorbitol biosynthesis II
1. ATP:D-Gluconate 6-phosphotransferase, EC 2.7.1.12
   ATP + GLCN → H+ + ADP + 6-Phospho-D-gluconate  (cytosol)
   Genes: QQR14824_1 or QQR14826_1

beta-(1,4)-mannan degradation
1. D-Mannose 6-phosphate 1,6-phosphomutase, EC 5.4.2.8, 2.7.5.7
   D-mannose-6-phosphate ⇌ D-Mannose1-phosphate  (cytosol)
   Genes: QQR15227_1

beta-1,4-D-mannosyl-N-acetyl-D-glucosamine degradation
1. D-Mannose 6-phosphate 1,6-phosphomutase, EC 5.4.2.8, 2.7.5.7
   D-mannose-6-phosphate ⇌ D-Mannose1-phosphate  (cytosol)
   Genes: QQR15227_1

pyridoxal 5'-phosphate biosynthesis I
1. D-erythrose 4-phosphate:NAD+ oxidoreductase, EC 1.2.1.72
   H2O + NAD + D-Erythrose4-phosphate ⇌ 2 H+ + NADH + 4-Phosphoerythronate  (cytosol)
   Genes: QQR15217_1
2. 1-Deoxy-D-xylulose-5-phosphate pyruvate-lyase (carboxylating), EC 2.2.1.7, 4.1.3.37
   H+ + Pyruvate + Glyceraldehyde3-phosphate → CO2 + 1-deoxy-D-xylulose5-phosphate  (cytosol)
   Genes: QQR14741_1

androgen biosynthesis
1. Testosterone:NADP+ 17-oxidoreductase, EC 1.1.1.64
   NADP + Testosterone ⇌ H+ + NADPH + Androstenedione  (cytosol)
   Genes: QQR13880_1 or QQR15113_1 or QQR15514_1

testosterone and androsterone degradation to androstendione
1. Testosterone:NADP+ 17-oxidoreductase, EC 1.1.1.64
   NADP + Testosterone ⇌ H+ + NADPH + Androstenedione  (cytosol)
   Genes: QQR13880_1 or QQR15113_1 or QQR15514_1

backdoor pathway of androgen biosynthesis
1. Testosterone:NADP+ 17-oxidoreductase, EC 1.1.1.64
   NADP + Testosterone ⇌ H+ + NADPH + Androstenedione  (cytosol)
   Genes: QQR13880_1 or QQR15113_1 or QQR15514_1

11-oxyandrogens biosynthesis
1. Testosterone:NADP+ 17-oxidoreductase, EC 1.1.1.64
   NADP + Testosterone ⇌ H+ + NADPH + Androstenedione  (cytosol)
   Genes: QQR13880_1 or QQR15113_1 or QQR15514_1

oxalate degradation VI
1. oxalyl-CoA carboxy-lyase (formyl-CoA-forming), EC 4.1.1.8
   H+ + Oxalyl-CoA → CO2 + Formyl-CoA  (cytosol)
   Genes: QQR15103_1

L-lysine biosynthesis IV
1. L-2-Aminoadipate:2-oxoglutarate aminotransferase, EC 2.6.1.39
   2-Oxoglutarate + L-2-Aminoadipate ⇌ L-Glutamate + 2-Oxoadipate  (cytosol)
   Genes: QQR13876_1 or QQR15295_1

L-lysine degradation XI (mammalian)
1. L-2-Aminoadipate:2-oxoglutarate aminotransferase, EC 2.6.1.39
   2-Oxoglutarate + L-2-Aminoadipate ⇌ L-Glutamate + 2-Oxoadipate  (cytosol)
   Genes: QQR13876_1 or QQR15295_1

L-lysine biosynthesis V
1. L-2-Aminoadipate:2-oxoglutarate aminotransferase, EC 2.6.1.39
   2-Oxoglutarate + L-2-Aminoadipate ⇌ L-Glutamate + 2-Oxoadipate  (cytosol)
   Genes: QQR13876_1 or QQR15295_1

L-lysine degradation II (L-pipecolate pathway)
1. L-2-Aminoadipate:2-oxoglutarate aminotransferase, EC 2.6.1.39
   2-Oxoglutarate + L-2-Aminoadipate ⇌ L-Glutamate + 2-Oxoadipate  (cytosol)
   Genes: QQR13876_1 or QQR15295_1

ferrichrome A biosynthesis
1. acetyl-CoA:acetoacetyl-CoA C-acetyltransferase (thioester-hydrolysing, carboxymethyl-forming), EC 2.3.3.10, 4.1.3.5
   H2O + Acetyl-CoA + Acetoacetyl-CoA → H+ + CoA + HMG-CoA  (cytosol)
   Genes: QQR14931_1

methyl phomopsenoate biosynthesis
1. Geranyl-diphosphate:isopentenyl-diphosphate geranyltrans-transferase, EC 2.5.1.10
   Isopentenyldiphosphate + Geranyldiphosphate → PPi + H+ + Farnesyldiphosphate  (cytosol)
   Genes: QQR14515_1
2. trans,trans-Farnesyl-diphosphate:isopentenyl-diphosphate farnesyltranstransferase, EC 2.5.1.29
   Isopentenyldiphosphate + Farnesyldiphosphate → PPi + H+ + Geranylgeranyl diphosphate  (cytosol)
   Genes: QQR14515_1

geranylgeranyl diphosphate biosynthesis
1. trans,trans-Farnesyl-diphosphate:isopentenyl-diphosphate farnesyltranstransferase, EC 2.5.1.29
   Isopentenyldiphosphate + Farnesyldiphosphate → PPi + H+ + Geranylgeranyl diphosphate  (cytosol)
   Genes: QQR14515_1

fusicoccin A biosynthesis
1. trans,trans-Farnesyl-diphosphate:isopentenyl-diphosphate farnesyltranstransferase, EC 2.5.1.29
   Isopentenyldiphosphate + Farnesyldiphosphate → PPi + H+ + Geranylgeranyl diphosphate  (cytosol)
   Genes: QQR14515_1

plaunotol biosynthesis
1. trans,trans-Farnesyl-diphosphate:isopentenyl-diphosphate farnesyltranstransferase, EC 2.5.1.29
   Isopentenyldiphosphate + Farnesyldiphosphate → PPi + H+ + Geranylgeranyl diphosphate  (cytosol)
   Genes: QQR14515_1

paspaline biosynthesis
1. trans,trans-Farnesyl-diphosphate:isopentenyl-diphosphate farnesyltranstransferase, EC 2.5.1.29
   Isopentenyldiphosphate + Farnesyldiphosphate → PPi + H+ + Geranylgeranyl diphosphate  (cytosol)
   Genes: QQR14515_1

brassicicene C biosynthesis
1. trans,trans-Farnesyl-diphosphate:isopentenyl-diphosphate farnesyltranstransferase, EC 2.5.1.29
   Isopentenyldiphosphate + Farnesyldiphosphate → PPi + H+ + Geranylgeranyl diphosphate  (cytosol)
   Genes: QQR14515_1

ophiobolin F biosynthesis
1. trans,trans-Farnesyl-diphosphate:isopentenyl-diphosphate farnesyltranstransferase, EC 2.5.1.29
   Isopentenyldiphosphate + Farnesyldiphosphate → PPi + H+ + Geranylgeranyl diphosphate  (cytosol)
   Genes: QQR14515_1

mevalonate degradation
1. (R)-Mevalonate:NAD+ oxidoreductase (CoA-acetylating), EC 1.1.1.88
   2 H+ + 2 NADH + HMG-CoA → 2 NAD + CoA + Mevalonic acid  (cytosol)
   Genes: QQR15397_1

N-methyl-Δ1-pyrrolinium cation biosynthesis
1. Tryptamine:oxygen oxidoreductase(deaminating)(flavin-containing), EC 1.4.3.4, 1.4.3.9
   H2O + O2 + Tryptamine → NH3 + H2O2 + Indoleacetaldehyde  (cytosol)
   Genes: QQR14340_1 or QQR14627_1

flavonoid biosynthesis
1. Ferulate:CoA ligase (AMP-forming), EC 6.2.1.34
   ATP + CoA + Ferulate → PPi + H+ + AMP + Feruloyl-CoA  (cytosol)

phenylpropanoid biosynthesis
1. Ferulate:CoA ligase (AMP-forming), EC 6.2.1.34
   ATP + CoA + Ferulate → PPi + H+ + AMP + Feruloyl-CoA  (cytosol)

xanthohumol biosynthesis
1. Ferulate:CoA ligase (AMP-forming), EC 6.2.1.34
   ATP + CoA + Ferulate → PPi + H+ + AMP + Feruloyl-CoA  (cytosol)

chlorogenic acid biosynthesis I
1. Ferulate:CoA ligase (AMP-forming), EC 6.2.1.34
   ATP + CoA + Ferulate → PPi + H+ + AMP + Feruloyl-CoA  (cytosol)

chlorogenic acid biosynthesis II
1. Ferulate:CoA ligase (AMP-forming), EC 6.2.1.34
   ATP + CoA + Ferulate → PPi + H+ + AMP + Feruloyl-CoA  (cytosol)

phaselate biosynthesis
1. Ferulate:CoA ligase (AMP-forming), EC 6.2.1.34
   ATP + CoA + Ferulate → PPi + H+ + AMP + Feruloyl-CoA  (cytosol)

ferulate degradation
1. Ferulate:CoA ligase (AMP-forming), EC 6.2.1.34
   ATP + CoA + Ferulate → PPi + H+ + AMP + Feruloyl-CoA  (cytosol)

curcuminoid biosynthesis
1. Ferulate:CoA ligase (AMP-forming), EC 6.2.1.34
   ATP + CoA + Ferulate → PPi + H+ + AMP + Feruloyl-CoA  (cytosol)

caffeoylglucarate biosynthesis
1. Ferulate:CoA ligase (AMP-forming), EC 6.2.1.34
   ATP + CoA + Ferulate → PPi + H+ + AMP + Feruloyl-CoA  (cytosol)

umbelliferone biosynthesis
1. Ferulate:CoA ligase (AMP-forming), EC 6.2.1.34
   ATP + CoA + Ferulate → PPi + H+ + AMP + Feruloyl-CoA  (cytosol)

naringenin biosynthesis (engineered)
1. Ferulate:CoA ligase (AMP-forming), EC 6.2.1.34
   ATP + CoA + Ferulate → PPi + H+ + AMP + Feruloyl-CoA  (cytosol)

coumarins biosynthesis (engineered)
1. Ferulate:CoA ligase (AMP-forming), EC 6.2.1.34
   ATP + CoA + Ferulate → PPi + H+ + AMP + Feruloyl-CoA  (cytosol)

hydroxycinnamate sugar acid ester biosynthesis
1. Ferulate:CoA ligase (AMP-forming), EC 6.2.1.34
   ATP + CoA + Ferulate → PPi + H+ + AMP + Feruloyl-CoA  (cytosol)

Amaryllidacea alkaloids biosynthesis
1. Ferulate:CoA ligase (AMP-forming), EC 6.2.1.34
   ATP + CoA + Ferulate → PPi + H+ + AMP + Feruloyl-CoA  (cytosol)

flavonoid di-C-glucosylation
1. Ferulate:CoA ligase (AMP-forming), EC 6.2.1.34
   ATP + CoA + Ferulate → PPi + H+ + AMP + Feruloyl-CoA  (cytosol)

avenanthramide biosynthesis
1. Ferulate:CoA ligase (AMP-forming), EC 6.2.1.34
   ATP + CoA + Ferulate → PPi + H+ + AMP + Feruloyl-CoA  (cytosol)

methylglyoxal degradation II
1. (S)-Lactaldehyde:NADP+ oxidoreductase, EC 1.1.1.283
   H+ + NADPH + 2-Oxopropanal → NADP + L-Lactaldehyde  (cytosol)
   Genes: QQR13880_1 or QQR13989_1 or QQR15113_1 or QQR15514_1

fucose degradation
1. ATP:L-fuculose 1-phosphotransferase, EC 2.7.1.51
   ATP + L-Fuculose → H+ + ADP + L-Fuculose1-phosphate  (cytosol)
   Genes: QQR15117_1
2. L-Fuculose-1-phosphate lactaldehyde-lyase, EC 4.1.2.17
   L-Fuculose1-phosphate ⇌ Glycerone-phosphate + L-Lactaldehyde  (cytosol)
   Genes: QQR15197_1

L-lysine degradation III
1. 5-Aminopentanoate:2-oxoglutarate aminotransferase, EC 2.6.1.48
   2-Oxoglutarate + 5-Aminopentanoate ⇌ L-Glutamate + 5-Oxopentanoate  (cytosol)
   Genes: QQR15404_1
2. glutarate-semialdehyde:NAD+ oxidoreductase, EC 1.2.1.20
   H2O + NAD + 5-Oxopentanoate ⇌ 2 H+ + NADH + Glutarate  (cytosol)
   Genes: QQR15551_1

L-lysine degradation IV
1. 5-Aminopentanoate:2-oxoglutarate aminotransferase, EC 2.6.1.48
   2-Oxoglutarate + 5-Aminopentanoate ⇌ L-Glutamate + 5-Oxopentanoate  (cytosol)
   Genes: QQR15404_1
2. glutarate-semialdehyde:NAD+ oxidoreductase, EC 1.2.1.20
   H2O + NAD + 5-Oxopentanoate ⇌ 2 H+ + NADH + Glutarate  (cytosol)
   Genes: QQR15551_1

dTDP-D-forosamine biosynthesis
1. dTTP:alpha-D-glucose-1-phosphate thymidylyltransferase, EC 2.7.7.24
   Glucose-1-phosphate + TTP ⇌ PPi + dTDPglucose  (cytosol)
   Genes: QQR14351_1 or QQR14618_1
2. dTDPglucose 4,6-hydro-lyase, EC 4.2.1.46
   dTDPglucose → H2O + dTDP-4-oxo-6-deoxy-D-glucose  (cytosol)
   Genes: QQR14353_1 or QQR14620_1

dTDP-D-desosamine biosynthesis
1. dTTP:alpha-D-glucose-1-phosphate thymidylyltransferase, EC 2.7.7.24
   Glucose-1-phosphate + TTP ⇌ PPi + dTDPglucose  (cytosol)
   Genes: QQR14351_1 or QQR14618_1
2. dTDPglucose 4,6-hydro-lyase, EC 4.2.1.46
   dTDPglucose → H2O + dTDP-4-oxo-6-deoxy-D-glucose  (cytosol)
   Genes: QQR14353_1 or QQR14620_1

dTDP-3-acetamido-alpha-D-fucose biosynthesis
1. dTTP:alpha-D-glucose-1-phosphate thymidylyltransferase, EC 2.7.7.24
   Glucose-1-phosphate + TTP ⇌ PPi + dTDPglucose  (cytosol)
   Genes: QQR14351_1 or QQR14618_1
2. dTDPglucose 4,6-hydro-lyase, EC 4.2.1.46
   dTDPglucose → H2O + dTDP-4-oxo-6-deoxy-D-glucose  (cytosol)
   Genes: QQR14353_1 or QQR14620_1

dTDP-D-olivose, dTDP-D-oliose and dTDP-D-mycarose biosynthesis
1. dTTP:alpha-D-glucose-1-phosphate thymidylyltransferase, EC 2.7.7.24
   Glucose-1-phosphate + TTP ⇌ PPi + dTDPglucose  (cytosol)
   Genes: QQR14351_1 or QQR14618_1
2. dTDPglucose 4,6-hydro-lyase, EC 4.2.1.46
   dTDPglucose → H2O + dTDP-4-oxo-6-deoxy-D-glucose  (cytosol)
   Genes: QQR14353_1 or QQR14620_1

dTDP-L-olivose biosynthesis
1. dTTP:alpha-D-glucose-1-phosphate thymidylyltransferase, EC 2.7.7.24
   Glucose-1-phosphate + TTP ⇌ PPi + dTDPglucose  (cytosol)
   Genes: QQR14351_1 or QQR14618_1
2. dTDPglucose 4,6-hydro-lyase, EC 4.2.1.46
   dTDPglucose → H2O + dTDP-4-oxo-6-deoxy-D-glucose  (cytosol)
   Genes: QQR14353_1 or QQR14620_1

dTDP-L-mycarose biosynthesis
1. dTTP:alpha-D-glucose-1-phosphate thymidylyltransferase, EC 2.7.7.24
   Glucose-1-phosphate + TTP ⇌ PPi + dTDPglucose  (cytosol)
   Genes: QQR14351_1 or QQR14618_1
2. dTDPglucose 4,6-hydro-lyase, EC 4.2.1.46
   dTDPglucose → H2O + dTDP-4-oxo-6-deoxy-D-glucose  (cytosol)
   Genes: QQR14353_1 or QQR14620_1

dTDP-L-megosamine biosynthesis
1. dTTP:alpha-D-glucose-1-phosphate thymidylyltransferase, EC 2.7.7.24
   Glucose-1-phosphate + TTP ⇌ PPi + dTDPglucose  (cytosol)
   Genes: QQR14351_1 or QQR14618_1
2. dTDPglucose 4,6-hydro-lyase, EC 4.2.1.46
   dTDPglucose → H2O + dTDP-4-oxo-6-deoxy-D-glucose  (cytosol)
   Genes: QQR14353_1 or QQR14620_1

dTDP-D-beta-fucofuranose biosynthesis
1. dTTP:alpha-D-glucose-1-phosphate thymidylyltransferase, EC 2.7.7.24
   Glucose-1-phosphate + TTP ⇌ PPi + dTDPglucose  (cytosol)
   Genes: QQR14351_1 or QQR14618_1
2. dTDPglucose 4,6-hydro-lyase, EC 4.2.1.46
   dTDPglucose → H2O + dTDP-4-oxo-6-deoxy-D-glucose  (cytosol)
   Genes: QQR14353_1 or QQR14620_1

dTDP-N-acetylthomosamine biosynthesis
1. dTTP:alpha-D-glucose-1-phosphate thymidylyltransferase, EC 2.7.7.24
   Glucose-1-phosphate + TTP ⇌ PPi + dTDPglucose  (cytosol)
   Genes: QQR14351_1 or QQR14618_1
2. dTDPglucose 4,6-hydro-lyase, EC 4.2.1.46
   dTDPglucose → H2O + dTDP-4-oxo-6-deoxy-D-glucose  (cytosol)
   Genes: QQR14353_1 or QQR14620_1

dTDP-N-acetylviosamine biosynthesis
1. dTTP:alpha-D-glucose-1-phosphate thymidylyltransferase, EC 2.7.7.24
   Glucose-1-phosphate + TTP ⇌ PPi + dTDPglucose  (cytosol)
   Genes: QQR14351_1 or QQR14618_1
2. dTDPglucose 4,6-hydro-lyase, EC 4.2.1.46
   dTDPglucose → H2O + dTDP-4-oxo-6-deoxy-D-glucose  (cytosol)
   Genes: QQR14353_1 or QQR14620_1

dTDP-3-acetamido-3,6-dideoxy-alpha-D-glucose biosynthesis
1. dTTP:alpha-D-glucose-1-phosphate thymidylyltransferase, EC 2.7.7.24
   Glucose-1-phosphate + TTP ⇌ PPi + dTDPglucose  (cytosol)
   Genes: QQR14351_1 or QQR14618_1
2. dTDPglucose 4,6-hydro-lyase, EC 4.2.1.46
   dTDPglucose → H2O + dTDP-4-oxo-6-deoxy-D-glucose  (cytosol)
   Genes: QQR14353_1 or QQR14620_1

dTDP-6-deoxy-alpha-D-allose biosynthesis
1. dTTP:alpha-D-glucose-1-phosphate thymidylyltransferase, EC 2.7.7.24
   Glucose-1-phosphate + TTP ⇌ PPi + dTDPglucose  (cytosol)
   Genes: QQR14351_1 or QQR14618_1
2. dTDPglucose 4,6-hydro-lyase, EC 4.2.1.46
   dTDPglucose → H2O + dTDP-4-oxo-6-deoxy-D-glucose  (cytosol)
   Genes: QQR14353_1 or QQR14620_1

dTDP-alpha-D-mycaminose biosynthesis
1. dTTP:alpha-D-glucose-1-phosphate thymidylyltransferase, EC 2.7.7.24
   Glucose-1-phosphate + TTP ⇌ PPi + dTDPglucose  (cytosol)
   Genes: QQR14351_1 or QQR14618_1
2. dTDPglucose 4,6-hydro-lyase, EC 4.2.1.46
   dTDPglucose → H2O + dTDP-4-oxo-6-deoxy-D-glucose  (cytosol)
   Genes: QQR14353_1 or QQR14620_1